Vibrio parahaemolyticus RIMD 2210633 SEED model (ModelSEED/ProjectNotebooks): Folate Biosynthesis
Organism: Vibrio parahaemolyticus RIMD 2210633
21 reactions and 15 genes.

1. 2-Amino-4-hydroxy-6-(D-erythro-1,2,3-trihydroxypropyl)-7,8- (rxn02504), EC 4.1.2.25
   Dihydroneopterin ⇌ Glycolaldehyde + 6-hydroxymethyl dihydropterin  (cytosol)
   Genes: peg.411

2. ATP:2-amino-4-hydroxy-6-hydroxymethyl-7,8-dihydropteridine (rxn02503), EC 2.7.6.3
   ATP + 6-hydroxymethyl dihydropterin ⇌ AMP + 2-Amino-4-hydroxy-6-hydroxymethyl-7-8-dihydropteridinediphosphate  (cytosol)
   Genes: (peg.2505) or (peg.412)

3. 2-Amino-4-hydroxy-6-hydroxymethyl-7,8-dihydropteridine- (rxn02201), EC 2.5.1.15
   ABEE + 2-Amino-4-hydroxy-6-hydroxymethyl-7-8-dihydropteridinediphosphate → PPi + Dihydropteroate  (cytosol)
   Genes: peg.2462

4. 2-Amino-4-hydroxy-6-hydroxymethyl-7,8-dihydropteridine:4- (rxn02200), EC 2.5.1.15
   ABEE + 6-hydroxymethyl dihydropterin ⇌ H2O + Dihydropteroate  (cytosol)
   Genes: peg.2462

5. 7,8-dihydropteroate:L-glutamate ligase (ADP-forming) (rxn01603), EC 6.3.2.12
   ATP + L-Glutamate + Dihydropteroate → ADP + Phosphate + H+ + Dihydrofolate  (cytosol)
   Genes: peg.2188

6. 5,6,7,8-Tetrahydrofolate:NADP+ oxidoreductase (rxn00686), EC 1.5.1.3
   NADP + Tetrahydrofolate ⇌ NADPH + H+ + Dihydrofolate  (cytosol)
   Genes: peg.333

7. Dihydrofolate:NADP+ oxidoreductase (rxn01602), EC 1.5.1.3
   NADP + Dihydrofolate ⇌ NADPH + H+ + Folate  (cytosol)
   Genes: peg.333

8. 2'-Deoxyguanosine 5'-triphosphate pyrophosphohydrolase (rxn01351), EC 3.6.1.19
   H2O + dGTP → PPi + dGMP  (cytosol)
   Genes: peg.2563

9. 5,10-Methylenetetrahydrofolate:glycine hydroxymethyltransferase (rxn00692), EC 2.1.2.1
   H2O + Glycine + 5-10-Methylenetetrahydrofolate ⇌ L-Serine + Tetrahydrofolate  (cytosol)
   Genes: (peg.3883) or (peg.715)

10. Tetrahydrofolate:L-glutamate gamma-ligase (ADP-forming) (rxn00689), EC 6.3.2.17
   ATP + L-Glutamate + Tetrahydrofolate → ADP + Phosphate + H+ + THF-L-glutamate  (cytosol)
   Genes: peg.2188

11. Formate:tetrahydrofolate ligase (ADP-forming) (rxn00690), EC 3.5.4.9
   ATP + Formate + Tetrahydrofolate ⇌ ADP + Phosphate + 10-Formyltetrahydrofolate  (cytosol)
   Genes: peg.3914

12. 5,10-Methenyltetrahydrofolate 5-hydrolase(decyclizing) (rxn01211), EC 3.5.4.9
   H2O + 5-10-Methenyltetrahydrofolate ⇌ H+ + 10-Formyltetrahydrofolate  (cytosol)
   Genes: (peg.3914) or (peg.879)

13. XTP pyrophosphohydrolase (rxn01962), EC 3.6.1.19
   H2O + XTP → PPi + XMP  (cytosol)
   Genes: peg.2563

14. 5,10-methylenetetrahydrofolate:NADP+ oxidoreductase (rxn00907), EC 1.5.1.5
   NADP + 5-10-Methylenetetrahydrofolate ⇌ NADPH + 5-10-Methenyltetrahydrofolate  (cytosol)
   Genes: peg.879

15. chorismate:L-glutamine aminotransferase (rxn01257), EC 2.6.1.85
   L-Glutamine + Chorismate ⇌ L-Glutamate + ADC  (cytosol)
   Genes: (peg.1875) or (peg.1957) or (peg.2798)

16. 4-amino-4-deoxychorismate pyruvate-lyase (rxn03841), EC 4.1.3.38
   ADC → Pyruvate + H+ + ABEE  (cytosol)
   Genes: peg.2051

17. 2'-Deoxyinosine-5'-triphosphate pyrophosphohydrolase (rxn02518), EC 3.6.1.19
   H2O + dITP → PPi + dIMP  (cytosol)
   Genes: peg.2563

18. Uridine triphosphate pyrophosphohydrolase (rxn00463), EC 3.6.1.8
   H2O + UTP → PPi + UMP  (cytosol)
   Genes: peg.2563

19. dUTP nucleotidohydrolase (rxn01519), EC 3.6.1.19
   H2O + dUTP → PPi + dUMP  (cytosol)
   Genes: peg.2563

20. Guanosine 5'-triphosphate pyrophosphohydrolase (rxn00301), EC 3.6.1.8
   H2O + GTP → PPi + GMP  (cytosol)
   Genes: peg.2563

21. Inosine 5'-triphosphate pyrophosphohydrolase (rxn00514), EC 3.6.1.8
   H2O + ITP → PPi + IMP  (cytosol)
   Genes: peg.2563

Genes: peg.2462, peg.2051, peg.411, peg.2563, peg.3883, peg.715, peg.879, peg.2188, peg.2505, peg.412, peg.3914, peg.1875, peg.1957, peg.2798, peg.333